Naphthalene degradation in an organism or community that the file does not name
Subsystem of FNEB7-bin-3 (celawson87/reverseEcology), a genome-scale metabolic model of an organism or community that the file does not name. It holds 12 reactions and 9 genes.
The model file names no subsystems; reactions are grouped by the subsystem or pathway that their identifiers have in BiGG, VMH, KEGG or MetaCyc, so a group may be only a fragment of its pathway.

1. rxn04723 (rxn04723_c), EC 1.2.1.-
   H2O + NAD + 3-Methylsalicylaldehyde <=> NADH + 2 H+ + 3-Methylsalicylate  (cytosol)
   Genes: FNEB7-bin-3_CDS_6122

2. salicylate NADH oxygen oxidoreductase 1 hydroxylating decarboxylating (rxn04724_c), EC 1.14.13.1
   NADH + O2 + 2 H+ + 3-Methylsalicylate => H2O + NAD + CO2 + 3-Methylcatechol  (cytosol)
   Genes: FNEB7-bin-3_CDS_4599

3. rxn04712 (rxn04712_c), EC 4.1.99.-
   Fumarate + 2-Methylnaphthalene => Naphthyl-2-methyl-succinic acid  (cytosol)
   Genes: FNEB7-bin-3_CDS_6391

4. 3E 4 2 hydroxyphenyl 2 oxobut 3 enoate hydro lyase (rxn03484_c), EC 4.1.2.45, 4.2.1.-
   Pyruvate + Salicylaldehyde <=> H2O + trans-O-Hydroxybenzylidenepyruvate  (cytosol)
   Genes: FNEB7-bin-3_CDS_5058

5. 2 naphthylmethanol NAD oxidoreductase (rxn04736_c), EC 1.1.1.1
   NAD + (2-Naphthyl)methanol <=> NADH + H+ + 2-Naphthaldehyde  (cytosol)
   Genes: FNEB7-bin-3_CDS_6475 or FNEB7-bin-3_CDS_7273 or FNEB7-bin-3_CDS_6332 or FNEB7-bin-3_CDS_4366 or FNEB7-bin-3_CDS_7057

6. rxn04737 (rxn04737_c), EC 1.2.1.-
   H2O + NAD + 2-Naphthaldehyde <=> NADH + 2 H+ + 2-Naphthoic acid  (cytosol)
   Genes: FNEB7-bin-3_CDS_6122

7. salicylaldehyde:NAD+ oxidoreductase (rxn02107_c), EC 1.2.1.-, 1.2.1.65
   H2O + NAD + Salicylaldehyde <=> NADH + 2 H+ + SALC  (cytosol)
   Genes: FNEB7-bin-3_CDS_6122

8. salicylate NADH oxygen oxidoreductase 1 hydroxylating decarboxylating (rxn04748_c), EC 1.14.13.1
   NADH + O2 + 2 H+ + m-Cresotic acid => H2O + NAD + CO2 + 4-Methylcatechol  (cytosol)
   Genes: FNEB7-bin-3_CDS_4599

9. 1 hydroxymethylnaphthalene NAD oxidoreductase (rxn04726_c), EC 1.1.1.1
   NAD + 1-Naphthalenemethanol <=> NADH + H+ + 1-Naphthaldehyde  (cytosol)
   Genes: FNEB7-bin-3_CDS_6475 or FNEB7-bin-3_CDS_7273 or FNEB7-bin-3_CDS_4366 or FNEB7-bin-3_CDS_6332 or FNEB7-bin-3_CDS_7057

10. rxn04727 (rxn04727_c), EC 1.2.1.-
   H2O + NAD + 1-Naphthaldehyde <=> NADH + 2 H+ + 1-Naphthoic acid  (cytosol)
   Genes: FNEB7-bin-3_CDS_6122

11. rxn04744 (rxn04744_c), EC 1.2.1.-
   H2O + NAD + 4-Hydroxymethylsalicylaldehyde <=> NADH + 2 H+ + 4-Hydroxymethylsalicylate  (cytosol)
   Genes: FNEB7-bin-3_CDS_6122

12. salicylate NADH oxygen oxidoreductase 1 hydroxylating decarboxylating (rxn04745_c), EC 1.14.13.1
   NADH + O2 + 2 H+ + 4-Hydroxymethylsalicylate => H2O + NAD + CO2 + 4-Hydroxymethylcatechol  (cytosol)
   Genes: FNEB7-bin-3_CDS_4599